Polyketide sugar unit biosynthesis - Brevundimonas sp. MF30-B
KEGG pathway brf00523
Organism: Brevundimonas sp. MF30-B (Prokaryotes > Bacteria > Alphaproteobacteria > Brevundimonas)
Derived from the reference map by orthology, which does not show that the pathway is active here.
Class: Metabolism > Metabolism of terpenoids and polyketides

[dTDP-L-Rha biosynthesis, Glc-1P => dTDP-L-Rha (module M00793, complete in this genome)]
1) D-Glucose 1-phosphate => dTDP-glucose. dTTP + D-Glucose 1-phosphate <=> Diphosphate + dTDP-glucose (R02328, EC 2.7.7.24). Catalysed by glucose-1-phosphate thymidylyltransferase: rfbA (E4M01_14035).
2) dTDP-glucose => dTDP-4-oxo-6-deoxy-D-glucose. dTDP-glucose <=> dTDP-4-oxo-6-deoxy-D-glucose + H2O (R06513, EC 4.2.1.46). Catalysed by dTDP-glucose 4,6-dehydratase: rfbB (E4M01_14045).
3) dTDP-4-oxo-6-deoxy-D-glucose <=> dTDP-4-dehydro-beta-L-rhamnose (R06514, EC 5.1.3.13). Catalysed by dTDP-4-dehydrorhamnose 3,5-epimerase: rfbC (E4M01_14050).
4) dTDP-4-dehydro-beta-L-rhamnose => dTDP-L-rhamnose. dTDP-L-rhamnose + NADP+ <=> dTDP-4-dehydro-beta-L-rhamnose + NADPH + H+ (R02777, EC 1.1.1.133). Catalysed by dTDP-4-dehydrorhamnose reductase: rfbD (E4M01_14040).

[Compounds on the reference map, across all species]
D-Glucose 1-phosphate; dTDP-4-dehydro-beta-L-rhamnose; dTDP-glucose; dTDP-6-deoxy-beta-L-talose; dTDP-L-rhamnose; dTDP-4-amino-4,6-dideoxy-D-glucose; dTDP-D-glucuronate; dTDP-3,4-dioxo-2,6-dideoxy-D-glucose; dTDP-D-fucose; dTDP-4-dimethylamino-4,6-dideoxy-5-C-methyl-D-allose; dTDP-4-oxo-5-C-methyl-L-rhamnose; dTDP-4-amino-4,6-dideoxy-5-C-methyl-D-allose; dTDP-4-oxo-6-deoxy-D-glucose; dTDP-3-oxo-6-deoxy-D-glucose; dTDP-3-oxo-4,6-dideoxy-D-glucose; dTDP-3-amino-3,4,6-trideoxy-D-glucose; dTDP-D-desosamine; dTDP-6-deoxy-D-allose; dTDP-3-methyl-4-oxo-2,6-dideoxy-L-allose; dTDP-L-mycarose; Maltol; dTDP-L-megosamine; dTDP-L-olivose; dTDP-L-oleandrose; dTDP-4-oxo-2,6-dideoxy-D-glucose; dTDP-3-amino-3,6-dideoxy-D-glucose; dTDP-4-oxo-6-deoxy-D-allose; dTDP-4-oxo-2,6-dideoxy-L-mannose; dTDP-4-oxo-2,6-dideoxy-D-allose; dTDP-D-mycaminose; dTDP-3-amino-2,3,6-trideoxy-4-keto-D-glucose; dTDP-5-dimethyl-L-lyxose; dTDP-3-oxo-2,6-dideoxy-D-glucose; dTDP-2,6-dideoxy-D-kanosamine; dTDP-D-angolosamine; dTDP-4-oxo-2,3,6-trideoxy-D-glucose; dTDP-4-amino-2,3,4,6-tetradeoxy-D-glucose; dTDP-D-forosamine; dTDP-3-methyl-4-oxo-2,6-dideoxy-D-glucose; dTDP-3-amino-3,6-dideoxy-alpha-D-galactopyranose; dTDP-3-dimethylamino-3,6-dideoxy-alpha-D-galactopyranose; dTDP-3-dehydro-6-deoxy-alpha-D-galactopyranose; dTDP-3-acetamido-3,6-dideoxy-alpha-D-galactopyranose; dTDP-alpha-D-fucofuranose; dTDP-3-O-methyl-4-oxo-2,6-dideoxy-L-mannose; dTDP-3-N,N-dimethylamino-2,3,6-trideoxy-4-keto-D-glucose; dTDP-3-N,N-dimethylamino-4-oxo-2,3,6-trideoxy-L-allose; dTDP-4-hydroxyamino-4,6-dideoxy-alpha-D-glucose; dTDP-4-deoxy-4-thio-alpha-D-digitoxose; dTDP-3-O-methyl-beta-L-rhamnose; dTDP-4-oxo-alpha-D-xylose; dTDP-4-oxo-2-deoxy-alpha-D-pentos-2-ene; dTDP-4-oxo-2-deoxy-beta-L-xylose; dTDP-4-amino-2,4-dideoxy-beta-L-xylose; dTDP-4-methylamino-2,4-dideoxy-beta-L-xylose; dTDP-4-ethylamino-3-O-methyl-2,4-dideoxy-L-threo-pentopyranose; dTDP-3-methyl-4-oxo-alpha-D-ribopyranose; dTDP-madurosamine

[Modules complete in this genome]
  dTDP-L-Rha biosynthesis, Glc-1P => dTDP-L-Rha (M00793)

[Related pathways]
  Novobiocin biosynthesis; Amino sugar and nucleotide sugar metabolism; Streptomycin biosynthesis
